# Biosynthesis of amino acids - Haloarcula salina MBLA0135
KEGG pathway hsaa01230
Organism: Haloarcula salina MBLA0135
The steps and any description are KEGG's general ones. This genome's genes are matched to them by orthology.
Only part of this genome's gene assignments is listed here.
Class: Pathway map

Reactions
  (2S,4S)-4-Hydroxy-2,3,4,5-tetrahydrodipicolinate => 2,3,4,5-Tetrahydrodipicolinate. 2,3,4,5-Tetrahydrodipicolinate + NAD+ + H2O <=> (2S,4S)-4-Hydroxy-2,3,4,5-tetrahydrodipicolinate + NADH + H+ (R04198, EC 1.17.1.8). Catalysed by 4-hydroxy-tetrahydrodipicolinate reductase: dapB (ACOZ4I_03655).
  (2S,4S)-4-Hydroxy-2,3,4,5-tetrahydrodipicolinate => 2,3,4,5-Tetrahydrodipicolinate. 2,3,4,5-Tetrahydrodipicolinate + NADP+ + H2O <=> (2S,4S)-4-Hydroxy-2,3,4,5-tetrahydrodipicolinate + NADPH + H+ (R04199, EC 1.17.1.8). Catalysed by 4-hydroxy-tetrahydrodipicolinate reductase: dapB.
  Glycerone phosphate <=> D-Glyceraldehyde 3-phosphate. D-Glyceraldehyde 3-phosphate <=> Glycerone phosphate (R01015, EC 5.3.1.1). Catalysed by triosephosphate isomerase (TIM): tpiA (ACOZ4I_06435).
  Phosphoenolpyruvate => Pyruvate. ATP + Pyruvate <=> ADP + Phosphoenolpyruvate (R00200, EC 2.7.1.40). Catalysed by pyruvate kinase: pyk (ACOZ4I_07115).
  O-Phospho-L-serine => L-Serine. O-Phospho-L-serine + H2O <=> L-Serine + Orthophosphate (R00582, EC 3.1.3.3). Catalysed by phosphoserine phosphatase: serB (ACOZ4I_16970).
  Phenylpyruvate => L-Phenylalanine. L-Phenylalanine + 2-Oxoglutarate <=> Phenylpyruvate + L-Glutamate (R00694, EC 2.6.1.9). Catalysed by histidinol-phosphate aminotransferase: hisC (ACOZ4I_06410).
  3-(4-Hydroxyphenyl)pyruvate => L-Tyrosine. L-Tyrosine + 2-Oxoglutarate <=> 3-(4-Hydroxyphenyl)pyruvate + L-Glutamate (R00734, EC 2.6.1.9). Catalysed by histidinol-phosphate aminotransferase: hisC.
  3-(Imidazol-4-yl)-2-oxopropyl phosphate => L-Histidinol phosphate. L-Histidinol phosphate + 2-Oxoglutarate <=> 3-(Imidazol-4-yl)-2-oxopropyl phosphate + L-Glutamate (R03243, EC 2.6.1.9). Catalysed by histidinol-phosphate aminotransferase: hisC.
